methylerythritol phosphate pathway I in an organism or community that the file does not name
Subsystem of filtered-Reactions.tbl (DriesClose/Validation-PaRMMoSaHN), a genome-scale metabolic model of an organism or community that the file does not name. It holds 11 reactions and 6 genes.

1. CTP: 2-C-Methyl-D-erythritol 4-phosphate cytidylyltransferase (rxn03907_c0), EC 2.7.7.60
   CTP + 2-C-methyl-D-erythritol4-phosphate <=> PPi + 4--cytidine5-diphospho-2-C-methyl-D-erythritol  (cytosol)
   Genes: OCPOBL_28510

2. ATP:4-(Cytidine 5'-diphospho)-2-C-methyl-D-erythritol 2-phosphotransferase (rxn03908_c0), EC 2.7.1.148
   ATP + 4--cytidine5-diphospho-2-C-methyl-D-erythritol => H+ + ADP + 2-phospho-4--cytidine5-diphospho-2-C-methyl-D-erythritol  (cytosol)
   Genes: OCPOBL_21990

3. 2-Phospho-4-(cytidine 5'-diphospho)-2-C-methyl-D-erythritol CMP-lyase (cyclizing) (rxn03910_c0), EC 4.6.1.12
   2-phospho-4--cytidine5-diphospho-2-C-methyl-D-erythritol => CMP + 2-C-methyl-D-erythritol2-4-cyclodiphosphate  (cytosol)
   Genes: OCPOBL_28510

4. 2C-methyl-D-erythritol 2,4 cyclodiphosphate dehydratase (rxn05293_c0), EC 1.17.7.3
   H+ + NADH + 2-C-methyl-D-erythritol2-4-cyclodiphosphate => H2O + NAD + 1-Hydroxy-2-methyl-2-butenyl 4-diphosphate  (cytosol)
   Genes: OCPOBL_25685

5. isopentenyl-diphosphate:NAD(P)+ oxidoreductase (rxn04113_c0), EC 1.17.7.4, 1.17.1.2
   H+ + NADPH + 1-Hydroxy-2-methyl-2-butenyl 4-diphosphate => H2O + NADP + Isopentenyldiphosphate  (cytosol)
   Genes: OCPOBL_06190

6. dimethyallyl diphosphate:NADP+ oxidoreductase (rxn04996_c0), EC 1.17.7.4, 1.17.1.2
   H+ + NADPH + 1-Hydroxy-2-methyl-2-butenyl 4-diphosphate => H2O + NADP + DMAPP  (cytosol)
   Genes: OCPOBL_06190

7. 1-hydroxy-2-methyl-2-(E)-butenyl 4-diphosphate reductase (dmpp) (rxn08352_c0), EC 1.17.7.4, 1.17.1.2
   H2O + NAD + DMAPP => H+ + NADH + 1-Hydroxy-2-methyl-2-butenyl 4-diphosphate  (cytosol)
   Genes: OCPOBL_06190

8. isopentenyl-diphosphate:NAD+ oxidoreductase (rxn08756_c0), EC 1.17.7.4, 1.17.1.2
   H+ + NADH + 1-Hydroxy-2-methyl-2-butenyl 4-diphosphate => H2O + NAD + Isopentenyldiphosphate  (cytosol)
   Genes: OCPOBL_06190

9. (E)-4-hydroxy-3-methylbut-2-enyl-diphosphate synthase (rxn26477_c0), EC 1.17.7.3
   2 H+ + 2-C-methyl-D-erythritol2-4-cyclodiphosphate + 2 Reducedferredoxin => H2O + 1-Hydroxy-2-methyl-2-butenyl 4-diphosphate + 2 Oxidizedferredoxin  (cytosol)
   Genes: OCPOBL_25685

10. 1-Deoxy-D-xylulose-5-phosphate pyruvate-lyase (carboxylating) (rxn03909_c0), EC 2.2.1.7, 4.1.3.37
   Pyruvate + H+ + Glyceraldehyde3-phosphate => CO2 + 1-deoxy-D-xylulose5-phosphate  (cytosol)
   Genes: OCPOBL_03605

11. 1-Deoxy-D-xylulose-5-phosphate isomeroreductase (rxn03958_c0), EC 1.1.1.267
   NADP + 2-C-methyl-D-erythritol4-phosphate <=> H+ + NADPH + 1-deoxy-D-xylulose5-phosphate  (cytosol)
   Genes: OCPOBL_04505